# Cardiolipin Biosynthesis CL(i-13:0/i-15:0/17:0/17:0) (SMP0510414)

Organism: Mus musculus
Category: Metabolite Pathway / Metabolic

## Summary
Cardiolipin (CL) is an important component of the inner mitochondrial membrane where it constitutes about 20% of the total lipid composition. It is essential for the optimal function of numerous enzymes that are involved in mitochondrial energy metabolism (Wikipedia). Cardiolipin biosynthesis occurs mainly in the mitochondria, but there also exists an alternative synthesis route for CDP-diacylglycerol that takes place in the endoplasmic reticulum. This second route may supplement this pathway. All membrane-localized enzymes are coloured dark green in the image. First, dihydroxyacetone phosphate (or glycerone phosphate) from glycolysis is used by the cytosolic enzyme glycerol-3-phosphate dehydrogenase [NAD(+)] to synthesize sn-glycerol 3-phosphate. Second, the mitochondrial outer membrane enzyme glycerol-3-phosphate acyltransferase esterifies an acyl-group to the sn-1 position of sn-glycerol 3-phosphate to form 1-acyl-sn-glycerol 3-phosphate (lysophosphatidic acid or LPA). Third, the enzyme 1-acyl-sn-glycerol-3-phosphate acyltransferase converts LPA into phosphatidic acid (PA or 1,2-diacyl-sn-glycerol 3-phosphate) by esterifying an acyl-group to the sn-2 position of the glycerol backbone. PA is then transferred to the inner mitochondrial membrane to continue cardiolipin synthesis. Fourth, magnesium-dependent phosphatidate cytidylyltransferase catalyzes the conversion of PA into CDP-diacylglycerol. Fifth, CDP-diacylglycerol--glycerol-3-phosphate 3-phosphatidyltransferase synthesizes phosphatidylglycerophosphate (PGP). Sixth, phosphatidylglycerophosphatase and protein-tyrosine phosphatase dephosphorylates PGP to form phosphatidylglycerol (PG). Last, cardiolipin synthase catalyzes the synthesis of cardiolipin by transferring a phosphatidyl group from a second CDP-diacylglycerol to PG. It requires a divalent metal cation cofactor.

## Proteins
Glycerol-3-phosphate dehydrogenase [NAD(+)], cytoplasmic (Gpd1, P13707); Glycerol-3-phosphate dehydrogenase [NAD(+)], cytoplasmic (Gpd1, Q5DTS5); 1-Acyl-sn-glycerol-3-phosphate acyltransferase epsilon (Agpat5, Q9D1E8); 1-acyl-sn-glycerol-3-phosphate acyltransferase epsilon (Agpat5, Q8CGN6); Phosphatidate cytidylyltransferase 2 (Cds2, Q99L43); Phosphatidate cytidylyltransferase 2 (Cds2, Q6NSU1); CDP-diacylglycerol--glycerol-3-phosphate 3-phosphatidyltransferase, mitochondrial (Pgs1, Q8BHF7); CDP-diacylglycerol--glycerol-3-phosphate 3-phosphatidyltransferase, mitochondrial (Pgs1, Q8R4R7); Phosphatidylglycerophosphatase and protein-tyrosine phosphatase 1 (Ptpmt1, Q66GT5); Phosphatidylglycerophosphatase and protein-tyrosine phosphatase 1 (Ptpmt1, Q9D622); Glycerol-3-phosphate acyltransferase; Cardiolipin synthase

## Genes in the diagram
Gpam, Crls1

## Metabolites
CDP-DG(i-13:0/i-15:0); Coenzyme A; Cytidine monophosphate; Cytidine triphosphate; Dihydroxyacetone phosphate; Glycerol 3-phosphate; Hydrogen Ion; Isopentadecanoyl-CoA; Isotridecanoyl-CoA; LysoPA(i-13:0/0:0); NAD; NADH; PA(i-13:0/i-15:0); PG(16:0/16:0); PGP(i-13:0/i-15:0); Phosphate; Pyrophosphate; Water

## Reactions among these elements
1. Dihydroxyacetone phosphate + NADH => Glycerol 3-phosphate + NAD; catalyst: Glycerol-3-phosphate dehydrogenase [NAD(+)], cytoplasmic (Gpd1)
2. Isotridecanoyl-CoA + Glycerol 3-phosphate => Coenzyme A + LysoPA(i-13:0/0:0); catalyst: Glycerol-3-phosphate acyltransferase
3. LysoPA(i-13:0/0:0) + Isopentadecanoyl-CoA => PA(i-13:0/i-15:0) + Coenzyme A; catalyst: 1-Acyl-sn-glycerol-3-phosphate acyltransferase epsilon
4. Cytidine triphosphate + PA(i-13:0/i-15:0) => Pyrophosphate + CDP-DG(i-13:0/i-15:0); catalyst: Phosphatidate cytidylyltransferase 2
5. CDP-DG(i-13:0/i-15:0) + Glycerol 3-phosphate => PGP(i-13:0/i-15:0) + Cytidine monophosphate; catalyst: CDP-diacylglycerol--glycerol-3-phosphate 3-phosphatidyltransferase, mitochondrial

## References
PMID 3027100, PMID 3755721, PMID 3015943, PMID 1721057, PMID 16682971, PMID 16141072